A KEGG organism pathway
Organism: Jeongeupia sp. USM3 (Prokaryotes > Bacteria > Betaproteobacteria > Jeongeupia)
The steps and any description are KEGG's general ones. This genome's genes are matched to them by orthology.
Only part of this genome's gene assignments is listed here.

Reactions
3-Oxo-OPC8-CoA => OPC6-CoA. OPC6-CoA + Acetyl-CoA <=> CoA + 3-Oxo-OPC8-CoA (R07891, EC 2.3.1.16). Catalysed by acetyl-CoA acyltransferase: BJP62_03660.
3-Oxo-OPC6-CoA => OPC4-CoA. OPC4-CoA + Acetyl-CoA <=> CoA + 3-Oxo-OPC6-CoA (R07895, EC 2.3.1.16). Catalysed by acetyl-CoA acyltransferase: BJP62_03660.
3-Oxo-OPC4-CoA => (+)-7-Isojasmonic acid CoA. (+)-7-Isojasmonic acid CoA + Acetyl-CoA <=> CoA + 3-Oxo-OPC4-CoA (R07899, EC 2.3.1.16). Catalysed by acetyl-CoA acyltransferase: BJP62_03660.

The pathway described above: alpha-Linolenic acid metabolism - Jeongeupia sp. USM3
KEGG pathway jeu00592
Class: Metabolism > Lipid metabolism
